Model Exported from COBRA Toolbox (duartetorreserick/Genome-scale_metabolic_reconstruction): Pyrimidine metabolism
Organism: an organism or community that the file does not name
5 reactions and 13 genes.
The model file names no subsystems; reactions are grouped by the subsystem or pathway that their identifiers have in BiGG, VMH, KEGG or MetaCyc, so a group may be only a fragment of its pathway.

reaction | equation | compartment | EC | gene rule | PMID
RXN-12197: UDP diphosphohydrolase | H2O + UDP => H+ + phosphate + UMP | cytosol | 3.6.1.6 | - | -
RXN-12198: CDP diphosphohydrolase | H2O + CDP => H+ + phosphate + CMP | cytosol | 3.6.1.6 | G_PHVUL.002G120700 or G_PHVUL.002G084900 or G_PHVUL.006G017211 or G_PHVUL.001G096900 or G_PHVUL.001G100100 or G_PHVUL.001G099900 or G_PHVUL.004G077550 or G_PHVUL.003G279000 or G_PHVUL.003G202500 | -
URKI-RXN: GTP:uridine 5'-phosphotransferase | GTP + uridine => H+ + UMP + GDP | cytosol | 2.7.1.48 | - | -
RXN-14325: UTP:ammonia ligase(ADP-forming) | ATP + ammonium + UTP => 2 H+ + ADP + phosphate + CTP | cytosol | - | G_PHVUL.003G274700 or G_PHVUL.005G044500 or G_PHVUL.011G180900 or G_PHVUL.007G216100 | -
RXN-12196: UTP diphosphohydrolase | H2O + UTP => H+ + phosphate + UDP | cytosol | 3.6.1.15 | - | -

Genes: G_PHVUL.002G120700, G_PHVUL.002G084900, G_PHVUL.006G017211, G_PHVUL.001G096900, G_PHVUL.001G100100, G_PHVUL.001G099900, G_PHVUL.004G077550, G_PHVUL.003G279000, G_PHVUL.003G202500, G_PHVUL.003G274700, G_PHVUL.005G044500, G_PHVUL.011G180900, G_PHVUL.007G216100